AGORA2 Enterococcus faecalis RMC5: Drug metabolism
Organism: Enterococcus faecalis RMC5
6 reactions and 7 genes.

- O2 + R788 (Fostamatinib) → CO2 + H+ + phosphate + R406 in the cytosol. Alkaline Phosphatase (Fostamatinib), encoded by 1169289.3.2317.peg.
- Chloramphenicol + H+ + NADPH ⇌ H2O + NADP+ + Nitrosochloramphenicol in the cytosol. Chloramphenicol Microbiota nitroreduction, encoded by 1169289.3.343.peg.
- Clonazepam + 3 H+ + 3 NADPH ⇌ 7-Aminoclonazepam + 2 H2O + 3 NADP+ in the cytosol. Clonazepam Microbiota nitroreduction, encoded by 1169289.3.343.peg.
- Gemcitabine + H2O + H+ → 2,2-Difluorodeoxyuridine + Ammonium in the cytosol. Cytidine Deaminase (Gemcitabine), encoded by 1169289.3.181.peg.
- 5-Fluorocytosine + H2O + H+ → 5-Fluorouracil + Ammonium in the cytosol. Cytosine Deaminase (5-Fluorocytosine), encoded by 1169289.3.320.peg or 1169289.3.330.peg or 1169289.3.856.peg or 1169289.3.857.peg.
- 3 H+ + 3 NADPH + Nitrazepam, Benzalin, Neozepam ⇌ 7-Amino Nitrozepam + 2 H2O + 3 NADP+ in the cytosol. Nitrazepam Microbiota nitroreduction, encoded by 1169289.3.343.peg.